411473.3 (emmamglass/ProbioticsAndWomensHealth): Arginine and proline metabolism
Organism: Ruminococcus callidus ATCC 27760
20 reactions and 18 genes.
The model file names no subsystems; reactions are grouped by the subsystem or pathway that their identifiers have in BiGG, VMH, KEGG or MetaCyc, so a group may be only a fragment of its pathway.
The model names genes by KEGG entries, such as rch:RUM_22810. These are probably homologs, not this organism's own genes.

reaction | equation | compartment | EC | gene rule | PMID
rxn35371_c: ARGDC | L-Arginine + H+ <=> Agmatine + CO2 | cytosol | 4.1.1.19 | rch:RUM_22810 or ral:Rumal_1221 or ccel:CCDG5_1251 | -
rxn30602_c: AGMATINE-DEIMINASE-RXN | H2O + Agmatine => NH3 + N-Carbamoylputrescine | cytosol | 3.5.3.12 | bprs:CK3_17500 | -
rxn00853_c: N-Carbamoylputrescine amidohydrolase | N-Carbamoylputrescine + H2O + 2 H+ => CO2 + NH3 + Putrescine | cytosol | 3.5.1.53 | bfi:CIY_29920 | -
rxn38142_c: 4-Guanidinobutanamide amidohydrolase | 4-Guanidinobutanamide + H2O => 4-Guanidinobutanoate + NH3 | cytosol | 3.5.1.4 | lagg:B0E33_10030 | -
rxn15949_c: carboxyspermidine carboxy-lyase (spermidine-forming) | (2S)-2-amino-5-[(3-aminopropyl)amino]pentanoate + H+ => CO2 + Spermidine | cytosol | 4.1.1.-, 4.1.1.96 | rch:RUM_16870 | -
rxn15950_c: carboxynorspermidine carboxy-lyase (norspermidine-forming) | (2S)-2-amino-4-[(3-aminopropyl)amino]butanoate + H+ => Bis(3-aminopropyl)amine + CO2 | cytosol | 4.1.1.-, 4.1.1.96 | rch:RUM_16870 | -
rxn30089_c: 2-N-acetyl-L-ornithine:2-oxoglutarate 5-aminotransferase | N-Acetylornithine + 2-Oxoglutarate <=> 2-Acetamido-5-oxopentanoate + L-Glutamate | cytosol | 2.6.1.11 | esu:EUS_16070 | -
rxn38123_c: ATP-L-glutamate 5-phosphotransferase | ATP + L-Glutamate <=> ADP + L-Glutamyl 5-phosphate | cytosol | 2.7.2.11 | ral:Rumal_2954 | -
rxn34567_c: Glutamate-5-Semialdehyde Dehydrogenase, Glyoxysome | L-Glutamyl 5-phosphate + NADPH + H+ => L-Glutamate5-semialdehyde + NADP + Phosphate | cytosol | 1.2.1.41 | rch:RUM_00210 | -
rxn38121_c: 2-N-acetyl-L-ornithine:L-glutamate N-acetyltransferase | L-Glutamate + N-Acetylornithine <=> Ornithine + N-Acetyl-L-glutamate | cytosol | 2.3.1.35 | rus:RBI_I01774 | -
rxn28051_c: Carbamoyl-phosphate:L-ornithine carbamoyltransferase | Ornithine + Carbamoylphosphate => Citrulline + Phosphate + H+ | cytosol | 2.1.3.3 | ral:Rumal_2083 | -
rxn00471_c: L-Ornithine Ammonia-Lyase (Cyclizing; L-Proline-Forming) | Ornithine => L-Proline + NH3 | cytosol | 4.3.1.12 | cgl:NCgl1520 or vvy:VV1563 | -
rxn38909_c: 1-pyrroline-5-carboxylate reductase | NADP + L-Proline <=> 1-Pyrroline-5-carboxylate + NADPH + 2 H+ | cytosol | 1.5.1.2 | rus:RBI_II00272 | -
rxn38910_c: 1-pyrroline-5-carboxylate reductase | NAD + L-Proline <=> NADH + 2 H+ + 1-Pyrroline-5-carboxylate | cytosol | 1.5.1.2 | rus:RBI_II00272 | -
rxn30332_c: ACETYLGLUTKIN-RXN | N-Acetyl-L-glutamate + ATP <=> n-acetylglutamyl-phosphate + ADP | cytosol | 2.7.2.8 | rch:RUM_23460 | -
rxn30339_c: N-Acetyl-G-Glutamyl-Phosphate Reductase, Irreversible, Mitochondrial | NADPH + H+ + n-acetylglutamyl-phosphate <=> NADP + Phosphate + 2-Acetamido-5-oxopentanoate | cytosol | 1.2.1.38 | rus:RBI_I01773 | -
rxn33610_c: Amino-Acid N-Acetyltransferase | Acetyl-CoA + L-Glutamate => CoA + H+ + N-Acetyl-L-glutamate | cytosol | 2.3.1.1 | rus:RBI_I01774 | -
rxn30397_c: HPROa | trans-4-Hydroxy-L-proline + NAD <=> 3-Hydroxy-L-1-pyrroline-5-carboxylate + NADH + 2 H+ | cytosol | 1.5.1.2 | rus:RBI_II00272 | -
rxn30398_c: L-hydroxyproline dehydrogenase (NADP) | NADP + trans-4-Hydroxy-L-proline <=> NADPH + 2 H+ + 3-Hydroxy-L-1-pyrroline-5-carboxylate | cytosol | 1.5.1.2 | rus:RBI_II00272 | -
rxn02090_c: Creatinine iminohydrolase | Creatinine + H2O + H+ <=> N-Methylhydantoin + NH3 | cytosol | 3.5.4.1, 3.5.4.21 | loki:Lokiarch_40350 | -